One subsystem of GCF_000203855.3_ASM20385v3_genomic (zimmmermann-kogadeeva-group/GEMsembler), a genome-scale metabolic model of an organism or community that the file does not name: 34 reactions and 2 genes.

1. sn-Glycerol-3-phosphate:NAD+ 2-oxidoreductase, EC 1.1.1.8
   H+ + NADH + Glycerone-phosphate -> NAD + Glycerol-3-phosphate  (cytosol)
   Genes: NC_004567.2_690726_691721

2. sn-Glycerol-3-phosphate:NADP+ 2-oxidoreductase, EC 1.1.1.94
   H+ + NADPH + Glycerone-phosphate -> NADP + Glycerol-3-phosphate  (cytosol)
   Genes: NC_004567.2_690726_691721

3. Acyl-CoA:2-acyl-sn-glycerol-3-phosphate O-acyltransferase, EC 2.3.1.51
   Acyl-CoA + 2-Acyl-sn-glycerol 3-phosphate -> H+ + CoA + 1,2-diacyl-sn-glycerol 3-phosphate  (cytosol)

4. CTP:phosphatidate cytidyltransferase, EC 2.7.7.41
   CTP + 1,2-diacyl-sn-glycerol 3-phosphate <-> PPi + H+ + CDP-diacylglycerol  (cytosol)
   Genes: NC_004567.2_1854685_1853915

5. 1-tetradecanoyl-sn-glycerol 3-phosphate O-acyltransferase (n-C12:0), EC 2.3.1.51
   H+ + Dodecanoyl-ACP + 1-dodecanoyl-sn-glycerol 3-phosphate -> ACP + 1,2-didodecanoyl-sn-glycerol 3-phosphate  (cytosol)

6. 1-tetradecanoyl-sn-glycerol 3-phosphate O-acyltransferase (n-C14:0), EC 2.3.1.51
   H+ + Myristoyl-ACP + 1-tetradecanoyl-sn-glycerol 3-phosphate <-> ACP + 1,2-ditetradecanoyl-sn-glycerol 3-phosphate  (cytosol)

7. CDP-diacylglycerol synthetase (n-C14:0), EC 2.7.7.41
   CTP + 1,2-ditetradecanoyl-sn-glycerol 3-phosphate -> PPi + H+ + CDP-1,2-ditetradecanoylglycerol  (cytosol)
   Genes: NC_004567.2_1854685_1853915

8. CDP-diacylglycerol synthetase (n-C12:0), EC 2.7.7.41
   CTP + 1,2-didodecanoyl-sn-glycerol 3-phosphate -> PPi + H+ + CDP-1,2-didodecanoylglycerol  (cytosol)
   Genes: NC_004567.2_1854685_1853915

9. 1-tetradec-7-enoyl-sn-glycerol 3-phosphate O-acyltransferase (n-C14:1), EC 2.3.1.51
   Tetradecenoyl-ACP + 1-tetradec-7-enoyl-sn-glycerol 3-phosphate -> ACP + 1,2-ditetradec-7-enoyl-sn-glycerol 3-phosphate  (cytosol)

10. CDP-diacylglycerol synthetase (n-C14:1), EC 2.7.7.41
   CTP + 1,2-ditetradec-7-enoyl-sn-glycerol 3-phosphate -> PPi + H+ + CDP-1,2-ditetradec-7-enoylglycerol  (cytosol)
   Genes: NC_004567.2_1854685_1853915

11. 1-hexadecanoyl-sn-glycerol 3-phosphate O-acyltransferase (n-C16:0), EC 2.3.1.51
   Palmitoyl-ACP + 1-hexadecanoyl-sn-glycerol 3-phosphate -> ACP + 1,2-dihexadecanoyl-sn-glycerol 3-phosphate  (cytosol)

12. CDP-diacylglycerol synthetase (n-C16:0), EC 2.7.7.41
   CTP + 1,2-dihexadecanoyl-sn-glycerol 3-phosphate -> PPi + H+ + CDP-1,2-dihexadecanoylglycerol  (cytosol)
   Genes: NC_004567.2_1854685_1853915

13. 1-hexadec-7-enoyl-sn-glycerol 3-phosphate O-acyltransferase (n-C16:1), EC 2.3.1.51
   Hexadecenoyl-ACP + 1-hexadec-9-enoyl-sn-glycerol 3-phosphate -> ACP + 1,2-dihexadec-9-enoyl-sn-glycerol 3-phosphate  (cytosol)

14. CDP-diacylglycerol synthetase (n-C16:1), EC 2.7.7.41
   CTP + 1,2-dihexadec-9-enoyl-sn-glycerol 3-phosphate -> PPi + H+ + CDP-1,2-dihexadec-9-enoylglycerol  (cytosol)
   Genes: NC_004567.2_1854685_1853915

15. 1-octadecanoyl-sn-glycerol 3-phosphate O-acyltransferase (n-C18:0), EC 2.3.1.51
   H+ + Octadecanoyl-ACP + 1-octadecanoyl-sn-glycerol 3-phosphate -> ACP + 1,2-dioctadecanoyl-sn-glycerol 3-phosphate  (cytosol)

16. CDP-diacylglycerol synthetase (n-C18:0), EC 2.7.7.41
   CTP + 1,2-dioctadecanoyl-sn-glycerol 3-phosphate -> PPi + H+ + CDP-1,2-dioctadecanoylglycerol  (cytosol)
   Genes: NC_004567.2_1854685_1853915

17. 1-octadec-7-enoyl-sn-glycerol 3-phosphate O-acyltransferase (n-C18:1), EC 2.3.1.51
   Octadecenoyl-ACP + 1-octadec-11-enoyl-sn-glycerol 3-phosphate -> ACP + 1,2-dioctadec-11-enoyl-sn-glycerol 3-phosphate  (cytosol)

18. CDP-diacylglycerol synthetase (n-C18:1), EC 2.7.7.41
   CTP + 1,2-dioctadec-11-enoyl-sn-glycerol 3-phosphate -> PPi + H+ + CDP-1,2-dioctadec-11-enoylglycerol  (cytosol)
   Genes: NC_004567.2_1854685_1853915

19. palmitoyl-1-acylglycerol-3-phosphate O-acyltransferase, EC 2.3.1.51
   Palmitoyl-CoA + 1-hexadecanoyl-sn-glycerol 3-phosphate -> CoA + 1,2-dihexadecanoyl-sn-glycerol 3-phosphate  (cytosol)

20. myristoyl-1-acylglycerol-3-phosphate O-acyltransferase, EC 2.3.1.51
   H+ + Myristoyl-CoA + 1-tetradecanoyl-sn-glycerol 3-phosphate -> CoA + 1,2-ditetradecanoyl-sn-glycerol 3-phosphate  (cytosol)

21. stearoyl-1-acylglycerol-3-phosphate O-acyltransferase, EC 2.3.1.51
   H+ + strcoa + 1-octadecanoyl-sn-glycerol 3-phosphate -> CoA + 1,2-dioctadecanoyl-sn-glycerol 3-phosphate  (cytosol)

22. isoheptadecanoyl-1-acylglycerol-3-phosphate O-acyltransferase, EC 2.3.1.51
   fa11coa + 1-isoheptadecanoyl-sn-glycerol 3-phosphate -> H+ + CoA + 1,2-diisoheptadecanoyl-sn-glycerol 3-phosphate  (cytosol)

23. isoheptadecanoyl-phosphatidate cytidylyltransferase, EC 2.7.7.41
   CTP + 1,2-diisoheptadecanoyl-sn-glycerol 3-phosphate <-> PPi + H+ + CDP-1,2-diisoheptadecanoylglycerol  (cytosol)
   Genes: NC_004567.2_1854685_1853915

24. anteisoheptadecanoyl-1-acylglycerol-3-phosphate O-acyltransferase, EC 2.3.1.51
   fa12coa + 1-anteisoheptadecanoyl-sn-glycerol 3-phosphate -> H+ + CoA + 1,2-dianteisoheptadecanoyl-sn-glycerol 3-phosphate  (cytosol)

25. anteisoheptadecanoyl-phosphatidate cytidylyltransferase, EC 2.7.7.41
   CTP + 1,2-dianteisoheptadecanoyl-sn-glycerol 3-phosphate <-> PPi + H+ + CDP-1,2-dianteisoheptadecanoylglycerol  (cytosol)
   Genes: NC_004567.2_1854685_1853915

26. isotetradecanoyl-1-acylglycerol-3-phosphate O-acyltransferase, EC 2.3.1.51
   fa1coa + 1-isotetradecanoyl-sn-glycerol 3-phosphate -> H+ + CoA + 1,2-diisotetradecanoyl-sn-glycerol 3-phosphate  (cytosol)

27. isotetradecanoyl-phosphatidate cytidylyltransferase, EC 2.7.7.41
   CTP + 1,2-diisotetradecanoyl-sn-glycerol 3-phosphate <-> PPi + H+ + CDP-1,2-diisotetradecanoylglycerol  (cytosol)
   Genes: NC_004567.2_1854685_1853915

28. isopentadecanoyl-1-acylglycerol-3-phosphate O-acyltransferase, EC 2.3.1.51
   fa3coa + 1-isopentadecanoyl-sn-glycerol 3-phosphate -> H+ + CoA + 1,2-diisopentadecanoyl-sn-glycerol 3-phosphate  (cytosol)

29. isopentadecanoyl-phosphatidate cytidylyltransferase, EC 2.7.7.41
   CTP + 1,2-diisopentadecanoyl-sn-glycerol 3-phosphate <-> PPi + H+ + CDP-1,2-diisopentadecanoylglycerol  (cytosol)
   Genes: NC_004567.2_1854685_1853915

30. anteisopentadecanoyl-1-acylglycerol-3-phosphate O-acyltransferase, EC 2.3.1.51
   fa4coa + 1-anteisopentadecanoyl-sn-glycerol 3-phosphate -> H+ + CoA + 1,2-dianteisopentadecanoyl-sn-glycerol 3-phosphate  (cytosol)

31. anteisopentadecanoyl-phosphatidate cytidylyltransferase, EC 2.7.7.41
   CTP + 1,2-dianteisopentadecanoyl-sn-glycerol 3-phosphate <-> PPi + H+ + CDP-1,2-dianteisopentadecanoylglycerol  (cytosol)
   Genes: NC_004567.2_1854685_1853915

32. isohexadecanoyl-1-acylglycerol-3-phosphate O-acyltransferase, EC 2.3.1.51
   fa6coa + 1-isohexadecanoyl-sn-glycerol 3-phosphate -> H+ + CoA + 1,2-diisohexadecanoyl-sn-glycerol 3-phosphate  (cytosol)

33. isohexadecanoyl-phosphatidate cytidylyltransferase, EC 2.7.7.41
   CTP + 1,2-diisohexadecanoyl-sn-glycerol 3-phosphate <-> PPi + H+ + CDP-1,2-diisohexadecanoylglycerol  (cytosol)
   Genes: NC_004567.2_1854685_1853915

34. CDP-2-O-(3'-hydroxy)geranyl-3-O-geranyl-sn-glycerol synthase, EC 2.7.7.41
   CTP + 2-O-(3’-hydroxy)geranyl-3-O-geranyl-sn-glycerol -> PPi + CDP-2-O-(3’-hydroxy)geranyl-3-O-geranyl-sn-glycerol  (cytosol)
   Genes: NC_004567.2_1854685_1853915

Subsystem: CDP-diacylglycerol biosynthesis I